A KEGG organism pathway
Organism: Rhodococcoides fascians PBTS 2 (Prokaryotes > Bacteria > Actinomycetota > Rhodococcoides)
The steps and any description are KEGG's general ones. This genome's genes are matched to them by orthology.

Reaction sequence 1
1. 5-Phospho-alpha-D-ribose 1-diphosphate + L-Glutamine => 5-Phosphoribosylamine. 5-Phosphoribosylamine + Diphosphate + L-Glutamate <=> L-Glutamine + 5-Phospho-alpha-D-ribose 1-diphosphate + H2O (R01072, EC 2.4.2.14). Catalysed by amidophosphoribosyltransferase: purF (A3Q41_02563).
2. 5-Phosphoribosylamine => 5'-Phosphoribosylglycinamide. ATP + 5-Phosphoribosylamine + Glycine <=> ADP + Orthophosphate + 5'-Phosphoribosylglycinamide (R04144, EC 6.3.4.13). Catalysed by phosphoribosylamine---glycine ligase: purD (A3Q41_02511).
3. 5'-Phosphoribosylglycinamide => 5'-Phosphoribosyl-N-formylglycinamide. 10-Formyltetrahydrofolate + 5'-Phosphoribosylglycinamide <=> Tetrahydrofolate + 5'-Phosphoribosyl-N-formylglycinamide (R04325, EC 2.1.2.2). Catalysed by phosphoribosylglycinamide formyltransferase 1: purN (A3Q41_02753). Alternatively: Formate + ATP + 5'-Phosphoribosylglycinamide <=> ADP + Orthophosphate + 5'-Phosphoribosyl-N-formylglycinamide (R06974, EC 6.3.1.21). Catalysed by phosphoribosylglycinamide formyltransferase 2: purT (A3Q41_00765).
4. 5'-Phosphoribosyl-N-formylglycinamide => 2-(Formamido)-N1-(5'-phosphoribosyl)acetamidine. ATP + 5'-Phosphoribosyl-N-formylglycinamide + L-Glutamine + H2O <=> ADP + Orthophosphate + 2-(Formamido)-N1-(5'-phosphoribosyl)acetamidine + L-Glutamate (R04463, EC 6.3.5.3). Catalysed by phosphoribosylformylglycinamidine synthase subunit PurS: purS (A3Q41_02552); phosphoribosylformylglycinamidine synthase subunit PurQ / glutaminase: purQ (A3Q41_02553); phosphoribosylformylglycinamidine synthase subunit PurL: purL (A3Q41_02559).
5. 2-(Formamido)-N1-(5'-phosphoribosyl)acetamidine => Aminoimidazole ribotide. ATP + 2-(Formamido)-N1-(5'-phosphoribosyl)acetamidine <=> ADP + Orthophosphate + Aminoimidazole ribotide (R04208, EC 6.3.3.1). Catalysed by phosphoribosylformylglycinamidine cyclo-ligase: purM (A3Q41_02568).
6. Aminoimidazole ribotide => 5-Carboxyamino-1-(5-phospho-D-ribosyl)imidazole. ATP + Aminoimidazole ribotide + HCO3- <=> ADP + Orthophosphate + 5-Carboxyamino-1-(5-phospho-D-ribosyl)imidazole (R07404, EC 6.3.4.18). Catalysed by 5-(carboxyamino)imidazole ribonucleotide synthase: purK (A3Q41_03356).
7. 5-Carboxyamino-1-(5-phospho-D-ribosyl)imidazole <=> 1-(5-Phospho-D-ribosyl)-5-amino-4-imidazolecarboxylate (R07405, EC 5.4.99.18). Catalysed by 5-(carboxyamino)imidazole ribonucleotide mutase: purE (A3Q41_03357).
8. 1-(5-Phospho-D-ribosyl)-5-amino-4-imidazolecarboxylate <=> 1-(5'-Phosphoribosyl)-5-amino-4-(N-succinocarboxamide)-imidazole. ATP + 1-(5-Phospho-D-ribosyl)-5-amino-4-imidazolecarboxylate + L-Aspartate <=> ADP + Orthophosphate + 1-(5'-Phosphoribosyl)-5-amino-4-(N-succinocarboxamide)-imidazole (R04591, EC 6.3.2.6). Catalysed by phosphoribosylaminoimidazole-succinocarboxamide synthase: purC (A3Q41_02542).
9. 1-(5'-Phosphoribosyl)-5-amino-4-(N-succinocarboxamide)-imidazole <=> 1-(5'-Phosphoribosyl)-5-amino-4-imidazolecarboxamide. 1-(5'-Phosphoribosyl)-5-amino-4-(N-succinocarboxamide)-imidazole <=> Fumarate + 1-(5'-Phosphoribosyl)-5-amino-4-imidazolecarboxamide (R04559, EC 4.3.2.2). Catalysed by adenylosuccinate lyase: purB (A3Q41_02518).
10. 1-(5'-Phosphoribosyl)-5-amino-4-imidazolecarboxamide => 1-(5'-Phosphoribosyl)-5-formamido-4-imidazolecarboxamide. 10-Formyltetrahydrofolate + 1-(5'-Phosphoribosyl)-5-amino-4-imidazolecarboxamide <=> Tetrahydrofolate + 1-(5'-Phosphoribosyl)-5-formamido-4-imidazolecarboxamide (R04560, EC 2.1.2.3). Catalysed by phosphoribosylaminoimidazolecarboxamide formyltransferase / IMP cyclohydrolase: purH (A3Q41_02754).
11. 1-(5'-Phosphoribosyl)-5-formamido-4-imidazolecarboxamide <=> IMP. IMP + H2O <=> 1-(5'-Phosphoribosyl)-5-formamido-4-imidazolecarboxamide (R01127, EC 3.5.4.10). Catalysed by phosphoribosylaminoimidazolecarboxamide formyltransferase / IMP cyclohydrolase: purH.

Reaction sequence 2
1. Xanthine => Urate. Xanthine + NAD+ + H2O <=> Urate + NADH + H+ (R02103, EC 1.17.1.4). Catalysed by xanthine dehydrogenase YagR molybdenum-binding subunit: xdhA_1 (A3Q41_00158); xanthine dehydrogenase YagS FAD-binding subunit: hcrB (A3Q41_00159); xanthine dehydrogenase YagT iron-sulfur-binding subunit: yagT (A3Q41_00160).
2. Urate => 5-Hydroxyisourate. Urate + Oxygen + H2O <=> 5-Hydroxyisourate + Hydrogen peroxide (R02106, EC 1.7.3.3). Catalysed by urate oxidase: uox (A3Q41_03326).
3. 5-Hydroxyisourate => 5-Hydroxy-2-oxo-4-ureido-2,5-dihydro-1H-imidazole-5-carboxylate. 5-Hydroxyisourate + H2O <=> 5-Hydroxy-2-oxo-4-ureido-2,5-dihydro-1H-imidazole-5-carboxylate (R06601, EC 3.5.2.17). Catalysed by 5-hydroxyisourate hydrolase: hiuH (A3Q41_03327).
4. 5-Hydroxy-2-oxo-4-ureido-2,5-dihydro-1H-imidazole-5-carboxylate => (S)-Allantoin. 5-Hydroxy-2-oxo-4-ureido-2,5-dihydro-1H-imidazole-5-carboxylate <=> (S)-Allantoin + CO2 (R06604, EC 4.1.1.97). Catalysed by 2-oxo-4-hydroxy-4-carboxy-5-ureidoimidazoline decarboxylase: A3Q41_00870, uao (A3Q41_03328).
5. (S)-Allantoin <=> Allantoate. (S)-Allantoin + H2O <=> Allantoate (R02425, EC 3.5.2.5). Catalysed by allantoinase: pgdA (A3Q41_03617).
6. Allantoate <=> Urea. Allantoate + H2O <=> (S)-Ureidoglycolate + Urea (R02422, EC 3.5.3.4). Catalysed by allantoicase: alc (A3Q41_00874).

Reaction sequence 3 (genes listed for only part of it)
1. AMP => IMP. Reaction R00181. No gene is listed for this step.
2. IMP => Inosine. IMP + H2O <=> Inosine + Orthophosphate (R01126, EC 3.1.3.5). Catalysed by 5'-nucleotidase: nagD_1 (A3Q41_00754); 5'/3'-nucleotidase: surE (A3Q41_00918).
3. From the substrate of step 1: AMP => Adenosine. AMP + H2O <=> Adenosine + Orthophosphate (R00183, EC 3.1.3.5). Catalysed by 5'-nucleotidase: nagD_1; 5'/3'-nucleotidase: surE.
4. Adenosine => Inosine. Adenosine + H2O <=> Inosine + Ammonia (R01560, EC 3.5.4.4). Catalysed by adenosine deaminase: add (A3Q41_03292); purine-nucleoside/S-methyl-5'-thioadenosine phosphorylase / adenosine deaminase: A3Q41_04291.
5. Inosine <=> Hypoxanthine. Inosine + Orthophosphate <=> Hypoxanthine + alpha-D-Ribose 1-phosphate (R01863, EC 2.4.2.1). Catalysed by purine-nucleoside phosphorylase: punA (A3Q41_03301); purine-nucleoside/S-methyl-5'-thioadenosine phosphorylase / adenosine deaminase: A3Q41_04291.
6. Hypoxanthine => Xanthine. Hypoxanthine + NAD+ + H2O <=> Xanthine + NADH + H+ (R01768, EC 1.17.1.4). Catalysed by xanthine dehydrogenase YagR molybdenum-binding subunit: xdhA_1; xanthine dehydrogenase YagS FAD-binding subunit: hcrB; xanthine dehydrogenase YagT iron-sulfur-binding subunit: yagT.
7. Xanthine => Urate. Reaction R02103 (xdhA_1, hcrB, yagT), as in step 1 of reaction sequence 2.

Reaction sequence 4
1. IMP => Xanthosine 5'-phosphate. IMP + NAD+ + H2O <=> Xanthosine 5'-phosphate + NADH + H+ (R01130, EC 1.1.1.205). Catalysed by IMP dehydrogenase: guaB (A3Q41_03228), A3Q41_03229.
2. Xanthosine 5'-phosphate => GMP. ATP + Xanthosine 5'-phosphate + Ammonia <=> AMP + Diphosphate + GMP (R01230, EC 6.3.5.2). Catalysed by GMP synthase (glutamine-hydrolysing): guaA_1 (A3Q41_01745), guaA_2 (A3Q41_03231). Alternatively: ATP + Xanthosine 5'-phosphate + L-Glutamine + H2O <=> AMP + Diphosphate + GMP + L-Glutamate (R01231, EC 6.3.5.2). Catalysed by GMP synthase (glutamine-hydrolysing): guaA_1, guaA_2.
3. GMP <=> GDP. ATP + GMP <=> ADP + GDP (R00332, EC 2.7.4.8). Catalysed by guanylate kinase: gmk (A3Q41_03897).
4. GDP <=> GTP. ATP + GDP <=> ADP + GTP (R00330, EC 2.7.4.6). Catalysed by nucleoside-diphosphate kinase: ndkA (A3Q41_04508).

Reaction sequence 5
1. IMP => N6-(1,2-Dicarboxyethyl)-AMP. GTP + IMP + L-Aspartate <=> GDP + Orthophosphate + N6-(1,2-Dicarboxyethyl)-AMP (R01135, EC 6.3.4.4). Catalysed by adenylosuccinate synthase: purA (A3Q41_00776).
2. N6-(1,2-Dicarboxyethyl)-AMP => AMP. N6-(1,2-Dicarboxyethyl)-AMP <=> Fumarate + AMP (R01083, EC 4.3.2.2). Catalysed by adenylosuccinate lyase: purB.
3. AMP <=> ADP. ATP + AMP <=> 2 ADP (R00127, EC 2.7.4.3). Catalysed by adenylate kinase: adk (A3Q41_03183).
4. ADP <=> ATP. ATP + NDP <=> ADP + Nucleoside triphosphate (R00331, EC 2.7.4.6). Catalysed by nucleoside-diphosphate kinase: ndkA.

Reaction sequence 6
1. ADP => dADP. dADP + Thioredoxin disulfide + H2O <=> Thioredoxin + ADP (R02017, EC 1.17.4.1). Catalysed by ribonucleoside-diphosphate reductase alpha chain: nrdE2 (A3Q41_03488); ribonucleoside-diphosphate reductase beta chain: nrdF2 (A3Q41_03490).
2. dADP <=> dATP. ATP + dADP <=> ADP + dATP (R01137, EC 2.7.4.6). Catalysed by nucleoside-diphosphate kinase: ndkA.
3. New starting compound: GDP => dGDP. dGDP + Thioredoxin disulfide + H2O <=> GDP + Thioredoxin (R02019, EC 1.17.4.1). Catalysed by ribonucleoside-diphosphate reductase alpha chain: nrdE2; ribonucleoside-diphosphate reductase beta chain: nrdF2.
4. dGDP <=> dGTP. ATP + dGDP <=> ADP + dGTP (R01857, EC 2.7.4.6). Catalysed by nucleoside-diphosphate kinase: ndkA.
5. New starting compound: CDP => dCDP. dCDP + Thioredoxin disulfide + H2O <=> Thioredoxin + CDP (R02024, EC 1.17.4.1). Catalysed by ribonucleoside-diphosphate reductase alpha chain: nrdE2; ribonucleoside-diphosphate reductase beta chain: nrdF2.
6. dCDP => dCTP. ATP + dCDP <=> ADP + dCTP (R02326, EC 2.7.4.6). Catalysed by nucleoside-diphosphate kinase: ndkA.
7. New starting compound: UDP => dUDP. dUDP + Thioredoxin disulfide + H2O <=> Thioredoxin + UDP (R02018, EC 1.17.4.1). Catalysed by ribonucleoside-diphosphate reductase alpha chain: nrdE2; ribonucleoside-diphosphate reductase beta chain: nrdF2.
8. dUDP => dUTP. ATP + dUDP <=> ADP + dUTP (R02331, EC 2.7.4.6). Catalysed by nucleoside-diphosphate kinase: ndkA.

Reaction sequence 7
1. GMP => Guanosine. GMP + H2O <=> Guanosine + Orthophosphate (R01227, EC 3.1.3.5). Catalysed by 5'-nucleotidase: nagD_1; 5'/3'-nucleotidase: surE.
2. Guanosine <=> Guanine. Guanosine + Orthophosphate <=> Guanine + alpha-D-Ribose 1-phosphate (R02147, EC 2.4.2.1). Catalysed by purine-nucleoside phosphorylase: punA; purine-nucleoside/S-methyl-5'-thioadenosine phosphorylase / adenosine deaminase: A3Q41_04291.
3. Guanine => Xanthine. Guanine + H2O <=> Xanthine + Ammonia (R01676, EC 3.5.4.3). Catalysed by guanine deaminase: guaD_1 (A3Q41_00337).
4. Xanthine => Urate. Reaction R02103 (xdhA_1, hcrB, yagT), as in step 1 of reaction sequence 2.

Further reactions
  D-Ribose 5-phosphate => 5-Phospho-alpha-D-ribose 1-diphosphate. ATP + D-Ribose 5-phosphate <=> AMP + 5-Phospho-alpha-D-ribose 1-diphosphate (R01049, EC 2.7.6.1). Catalysed by ribose-phosphate pyrophosphokinase: prs (A3Q41_02841).
  1-(5'-Phosphoribosyl)-5-amino-4-imidazolecarboxamide <=> 5-Amino-4-imidazolecarboxyamide. 1-(5'-Phosphoribosyl)-5-amino-4-imidazolecarboxamide + Diphosphate <=> 5-Amino-4-imidazolecarboxyamide + 5-Phospho-alpha-D-ribose 1-diphosphate (R04378, EC 2.4.2.7). Catalysed by adenine phosphoribosyltransferase: apt (A3Q41_03860).
  Adenine => Hypoxanthine. Adenine + H2O <=> Hypoxanthine + Ammonia (R01244, EC 3.5.4.2). Catalysed by adenine deaminase: A3Q41_00169.
  Hypoxanthine => IMP. IMP + Diphosphate <=> Hypoxanthine + 5-Phospho-alpha-D-ribose 1-diphosphate (R01132, EC 2.4.2.8). Catalysed by hypoxanthine phosphoribosyltransferase: hpt (A3Q41_00861).
  Adenine <=> Deoxyadenosine. Deoxyadenosine + Orthophosphate <=> Adenine + 2-Deoxy-D-ribose 1-phosphate (R02557, EC 2.4.2.1). Catalysed by purine-nucleoside phosphorylase: punA.
  dAMP <=> dADP. ATP + dAMP <=> ADP + dADP (R01547, EC 2.7.4.3). Catalysed by adenylate kinase: adk.
  dAMP <=> Deoxyadenosine. dAMP + H2O <=> Deoxyadenosine + Orthophosphate (R02088, EC 3.1.3.5). Catalysed by 5'-nucleotidase: nagD_1; 5'/3'-nucleotidase: surE.
  Deoxyadenosine => Deoxyinosine. Deoxyadenosine + H2O <=> Deoxyinosine + Ammonia (R02556, EC 3.5.4.4). Catalysed by adenosine deaminase: add.
  Deoxyinosine <=> Hypoxanthine. Deoxyinosine + Orthophosphate <=> Hypoxanthine + 2-Deoxy-D-ribose 1-phosphate (R02748, EC 2.4.2.1). Catalysed by purine-nucleoside phosphorylase: punA.
  AMP <=> Adenine. AMP + Diphosphate <=> Adenine + 5-Phospho-alpha-D-ribose 1-diphosphate (R00190, EC 2.4.2.7). Catalysed by adenine phosphoribosyltransferase: apt.
  Inosine => Hypoxanthine. Inosine + H2O <=> Hypoxanthine + D-Ribose (R01770, EC 3.2.2.1). Catalysed by purine nucleosidase: rihA (A3Q41_03964).
  Adenosine <=> AMP. ATP + Adenosine <=> ADP + AMP (R00185, EC 2.7.1.20). Catalysed by adenosine kinase: adoK (A3Q41_04349).
  Adenosine => Adenine. Adenosine + H2O <=> Adenine + D-Ribose (R01245, EC 3.2.2.1). Catalysed by purine nucleosidase: rihA.
  Adenosine <=> Adenine. Adenosine + Orthophosphate <=> Adenine + alpha-D-Ribose 1-phosphate (R01561, EC 2.4.2.1). Catalysed by purine-nucleoside phosphorylase: punA; purine-nucleoside/S-methyl-5'-thioadenosine phosphorylase / adenosine deaminase: A3Q41_04291.
  Xanthine => Xanthosine 5'-phosphate. Xanthosine 5'-phosphate + Diphosphate <=> Xanthine + 5-Phospho-alpha-D-ribose 1-diphosphate (R02142, EC 2.4.2.8). Catalysed by hypoxanthine phosphoribosyltransferase: hpt.
  Xanthosine 5'-phosphate => Xanthosine. Xanthosine 5'-phosphate + H2O <=> Xanthosine + Orthophosphate (R02719, EC 3.1.3.5). Catalysed by 5'-nucleotidase: nagD_1; 5'/3'-nucleotidase: surE.
  Xanthosine => Xanthine. Xanthosine + H2O <=> Xanthine + D-Ribose (R02143, EC 3.2.2.1). Catalysed by purine nucleosidase: rihA.
  Xanthosine <=> Xanthine. Xanthosine + Orthophosphate <=> Xanthine + alpha-D-Ribose 1-phosphate (R02297, EC 2.4.2.1). Catalysed by purine-nucleoside phosphorylase: punA.
  (S)-Allantoin <=> (R)(-)-Allantoin (R03925, EC 5.1.99.3). Catalysed by allantoin racemase: A3Q41_03120.
  Urea => HCO3- + Ammonia. Urea + 2 H2O <=> HCO3- + 2 Ammonia (R13420, EC 3.5.1.5). Catalysed by urease subunit alpha: ureC (A3Q41_04065); urease subunit gamma/beta: ureA (A3Q41_04066).
  Oxamate => Oxalate + Ammonia. Oxamate + H2O <=> Oxalate + Ammonia (R11617, EC 3.5.1.126). Catalysed by oxamate amidohydrolase: ywrD (A3Q41_02422).
  ADP => P1,P4-Bis(5'-adenosyl)tetraphosphate. ADP + ATP <=> Orthophosphate + P1,P4-Bis(5'-adenosyl)tetraphosphate (R00126, EC 2.7.7.53). Catalysed by ATP adenylyltransferase: A3Q41_03843.
  ATP => AMP. ATP + H2O <=> AMP + Diphosphate (R00087, EC 3.6.1.9). Catalysed by nucleoside triphosphate diphosphatase: mazG (A3Q41_02847).
  ATP => 3',5'-Cyclic AMP. ATP <=> 3',5'-Cyclic AMP + Diphosphate (R00089, EC 4.6.1.1). Catalysed by adenylate cyclase: A3Q41_00702, A3Q41_01820, cyaB_1 (A3Q41_01940), cyaA (A3Q41_02458).
  3',5'-Cyclic AMP => AMP. 3',5'-Cyclic AMP + H2O <=> AMP (R00191, EC 3.1.4.53). Catalysed by 3',5'-cyclic-AMP phosphodiesterase: cpdA_1 (A3Q41_00150).
  GMP => IMP. IMP + Ammonia + NADP+ <=> GMP + NADPH + H+ (R01134, EC 1.7.1.7). Catalysed by GMP reductase: guaB1 (A3Q41_04082).
  Guanosine => Guanine. Guanosine + H2O <=> Guanine + D-Ribose (R01677, EC 3.2.2.1). Catalysed by purine nucleosidase: rihA.
  Guanine => GMP. GMP + Diphosphate <=> Guanine + 5-Phospho-alpha-D-ribose 1-diphosphate (R01229, EC 2.4.2.8). Catalysed by hypoxanthine phosphoribosyltransferase: hpt.
  dGTP => dGMP. dGTP + H2O <=> dGMP + Diphosphate (R01855, EC 3.6.1.-). Catalysed by XTP/dITP diphosphohydrolase: A3Q41_04643.
  dGMP <=> Deoxyguanosine. dGMP + H2O <=> Deoxyguanosine + Orthophosphate (R01968, EC 3.1.3.5). Catalysed by 5'-nucleotidase: nagD_1; 5'/3'-nucleotidase: surE.
  dGMP <=> dGDP. ATP + dGMP <=> ADP + dGDP (R02090, EC 2.7.4.8). Catalysed by guanylate kinase: gmk.
  N6-Succino-2-amino-2'-deoxyadenylate => dZMP. N6-Succino-2-amino-2'-deoxyadenylate <=> dZMP + Fumarate (R12851, EC 4.3.2.2). Catalysed by adenylosuccinate lyase: purB.
  dZMP => dZDP. dZMP + ATP <=> dZDP + ADP (R12852, EC 2.7.4.8). Catalysed by guanylate kinase: gmk.
  dZDP => dZTP. dZDP + ATP <=> dZTP + ADP (R12853, EC 2.7.4.6). Catalysed by nucleoside-diphosphate kinase: ndkA.
  Deoxyguanosine <=> Guanine. Deoxyguanosine + Orthophosphate <=> Guanine + 2-Deoxy-D-ribose 1-phosphate (R01969, EC 2.4.2.1). Catalysed by purine-nucleoside phosphorylase: punA.
  dGTP => Deoxyguanosine. dGTP + H2O <=> Deoxyguanosine + Triphosphate (R01856, EC 3.1.5.1). Catalysed by dGTPase: dgt (A3Q41_04430).
  GTP => GMP. GTP + H2O <=> GMP + Diphosphate (R00426, EC 3.6.1.9). Catalysed by nucleoside triphosphate diphosphatase: mazG.
  GTP => Guanosine 3'-diphosphate 5'-triphosphate. ATP + GTP <=> AMP + Guanosine 3'-diphosphate 5'-triphosphate (R00429, EC 2.7.6.5). Catalysed by GTP diphosphokinase / guanosine-3',5'-bis(diphosphate) 3'-diphosphatase: relA (A3Q41_03861); GTP pyrophosphokinase: ywaC_1 (A3Q41_01742), ywaC_2 (A3Q41_04678).
  Guanosine 3'-diphosphate 5'-triphosphate <=> Guanosine 3',5'-bis(diphosphate). Guanosine 3'-diphosphate 5'-triphosphate + H2O <=> Guanosine 3',5'-bis(diphosphate) + Orthophosphate (R03409, EC 3.6.1.11, 3.6.1.40). Catalysed by exopolyphosphatase / guanosine-5'-triphosphate,3'-diphosphate pyrophosphatase: gppA_1 (A3Q41_00563), gppA_2 (A3Q41_02858).
  Guanosine 3',5'-bis(diphosphate) <=> GDP. Guanosine 3',5'-bis(diphosphate) + H2O <=> GDP + Diphosphate (R00336, EC 3.1.7.2). Catalysed by GTP diphosphokinase / guanosine-3',5'-bis(diphosphate) 3'-diphosphatase: relA.
  GTP => 3',5'-Cyclic GMP. GTP <=> 3',5'-Cyclic GMP + Diphosphate (R00434, EC 4.6.1.1). Catalysed by adenylate cyclase: A3Q41_00702, A3Q41_01820, cyaB_1, cyaA.
  IDP <=> ITP. ATP + IDP <=> ADP + ITP (R00722, EC 2.7.4.6). Catalysed by nucleoside-diphosphate kinase: ndkA.
  ITP => IMP. ITP + H2O <=> IMP + Diphosphate (R00720, EC 3.6.1.66). Catalysed by XTP/dITP diphosphohydrolase: A3Q41_04643; nucleoside triphosphate diphosphatase: mazG.
  alpha-D-Ribose 1-phosphate <=> D-Ribose 5-phosphate (R01057, EC 5.4.2.2). Catalysed by phosphoglucomutase: pgm (A3Q41_03469).
  XTP => Xanthosine 5'-phosphate. XTP + H2O <=> Xanthosine 5'-phosphate + Diphosphate (R02720, EC 3.6.1.66). Catalysed by XTP/dITP diphosphohydrolase: A3Q41_04643.
  dIDP <=> dITP. ATP + dIDP <=> ADP + dITP (R03530, EC 2.7.4.6). Catalysed by nucleoside-diphosphate kinase: ndkA.
  dITP => 2'-Deoxyinosine 5'-phosphate. dITP + H2O <=> 2'-Deoxyinosine 5'-phosphate + Diphosphate (R03531, EC 3.6.1.66). Catalysed by XTP/dITP diphosphohydrolase: A3Q41_04643.
  3'-AMP => Adenosine. 3'-AMP + H2O <=> Adenosine + Orthophosphate (R01562, EC 3.1.3.6). Catalysed by 5'/3'-nucleotidase: surE.
  Guanosine 3'-phosphate => Guanosine. Guanosine 3'-phosphate + H2O <=> Guanosine + Orthophosphate (R02148, EC 3.1.3.6). Catalysed by 5'/3'-nucleotidase: surE.
  Sulfate => Adenylyl sulfate. ATP + Sulfate <=> Diphosphate + Adenylyl sulfate (R00529, EC 2.7.7.4). Catalysed by sulfate adenylyltransferase subunit 1: cysNC (A3Q41_04458); sulfate adenylyltransferase subunit 2: cysD (A3Q41_04457).
  Adenylyl sulfate => P1,P4-Bis(5'-adenosyl)tetraphosphate. Adenylyl sulfate + ATP <=> Sulfate + P1,P4-Bis(5'-adenosyl)tetraphosphate (R01618, EC 2.7.7.53). Catalysed by ATP adenylyltransferase: A3Q41_03843.

Name of this pathway: Purine metabolism - Rhodococcoides fascians PBTS 2
KEGG pathway rhs00230
Class: Metabolism > Nucleotide metabolism

Modules complete in this genome
  De novo purine biosynthesis, PRPP + glutamine => IMP (M00048)
  Adenine ribonucleotide biosynthesis, IMP => ADP,ATP (M00049)
  Guanine ribonucleotide biosynthesis, IMP => GDP,GTP (M00050)
  Deoxyribonucleotide biosynthesis, ADP/GDP/CDP/UDP => dATP/dGTP/dCTP/dUTP (M00053)
  PRPP biosynthesis, ribose-5P => PRPP (M00005)
  Purine degradation, xanthine => urea (M00546)
  Guanine ribonucleotide degradation, GMP => Urate (M00959)
  Adenine ribonucleotide degradation, AMP => Urate (M00958)
